One subsystem of iAN1128_hydrogen (SBGlab/PROMICON), a genome-scale metabolic model of an organism or community that the file does not name: 23 reactions and 8 genes.
The model file names no subsystems; reactions are grouped by the subsystem or pathway that their identifiers have in BiGG, VMH, KEGG or MetaCyc, so a group may be only a fragment of its pathway.

- 2 trans,trans,cis-Geranylgeranyldiphosphate => Diphosphate + Prephytoenediphosphate + H in the cytosol. Geranylgeranyl-diphosphategeranylgeranyl-diphosphate, encoded by RPA1513 or RPA2828 or RPA3742 or RPA3743.
- Prephytoenediphosphate => Diphosphate + Phytoene + H in the cytosol. prephytoene diphosphategeranylgeranyl-diphosphate, encoded by RPA1513 or RPA2828 or RPA3742 or RPA3743.
- Prephytoenediphosphate => Diphosphate + 15-cis-Phytoene + H in the cytosol. prephytoene diphosphategeranylgeranyl-diphosphate, encoded by RPA1513 or RPA2828 or RPA3742.
- NAD + 15-cis-Phytoene <=> NADH + Phytofluene + H in the cytosol. 15-cis-phytoene:acceptor oxidoreductase, encoded by RPA1512.
- NAD + Phytofluene <=> NADH + zeta-Carotene + H in the cytosol. 15-cis-phytoene:acceptor oxidoreductase, encoded by RPA1512.
- NADH + zeta-Carotene + H + Oxygen => NAD + Neurosporene + 2 H2O in the cytosol. zeta-Carotene, hydrogen-donor:oxygen oxidoreductase, encoded by RPA1512.
- Neurosporene + H2O <=> Chloroxanthin in the cytosol. lycopene hydro-lyase (1-hydroxy-1,2-dihydrolycopene-forming), encoded by RPA1517.
- FAD + Chloroxanthin <=> FADH2 + Demethylspheroidene in the cytosol. 1-hydroxy-1,2-dihydrolycopene:acceptor oxidoreductase, encoded by RPA1518.
- S-Adenosyl-L-methionine + Demethylspheroidene <=> S-Adenosyl-L-homocysteine + Spheroidene in the cytosol. S-adenosyl-L-methionine:demethylspheroidene O-methyltransferase, encoded by RPA1520.
- S-Adenosyl-L-methionine + Chloroxanthin <=> S-Adenosyl-L-homocysteine + Methoxyneurosporene in the cytosol. demethylspheroidene O-methyltransferase, encoded by RPA1520.
- S-Adenosyl-L-methionine + rhodopin <=> S-Adenosyl-L-homocysteine + 3,4-Dihydroanhydrorhodovibrin in the cytosol. S-adenosyl-L-methionine:demethylspheroidene O-methyltransferase, encoded by RPA1520.
- S-Adenosyl-L-methionine + 3',4'-Dihydrorhodovibrin <=> S-Adenosyl-L-homocysteine + 3,4,3',4'-Tetrahydrospirilloxanthin in the cytosol. S-adenosyl-L-methionine:demethylspheroidene O-methyltransferase, encoded by RPA1520.
- S-Adenosyl-L-methionine + 3,4-Dehydrorhodopin <=> S-Adenosyl-L-homocysteine + Anhydrorhodovibrin in the cytosol. S-adenosyl-L-methionine:demethylspheroidene O-methyltransferase, encoded by RPA1520.
- S-Adenosyl-L-methionine + Hydroxyspirilloxanthin <=> S-Adenosyl-L-homocysteine + Spirilloxanthin in the cytosol. S-adenosyl-L-methionine:demethylspheroidene O-methyltransferase, encoded by RPA1520.
- Anhydrorhodovibrin + H2O => Rhodovibrin in the cytosol. lycopene hydro-lyase (1-hydroxy-1,2-dihydrolycopene-forming), encoded by RPA1517.
- FAD + Rhodovibrin <=> FADH2 + Hydroxyspirilloxanthin in the cytosol. 1-hydroxy-1,2-dihydrolycopene:acceptor oxidoreductase, encoded by RPA1518.
- 3,4-Dihydroanhydrorhodovibrin + H2O <=> 3',4'-Dihydrorhodovibrin in the cytosol. lycopene hydro-lyase (1-hydroxy-1,2-dihydrolycopene-forming), encoded by RPA1517.
- Spheroidene + H2O <=> Hydroxyspheroidene in the cytosol. hydroxyneurosporene dehydrogenase, encoded by RPA1517.
- NADH + Neurosporene + H + Oxygen => NAD + Lycopene + 2 H2O in the cytosol. Neurosporene:acceptor oxidoreductase, encoded by RPA1512.
- Lycopene + H2O <=> rhodopin in the cytosol. lycopene hydro-lyase (1-hydroxy-1,2-dihydrolycopene-forming), encoded by RPA1517.
- FAD + rhodopin <=> FADH2 + 3,4-Dehydrorhodopin in the cytosol. 1-hydroxy-1,2-dihydrolycopene:acceptor oxidoreductase, encoded by RPA1518.
- rhodopin + H2O => Rhodopinal + 4 H in the cytosol. rxn07625, no gene assigned.
- D-Glucose6-phosphate + Rhodopinal => Rhodopinal glucoside + Orthophosphate in the cytosol. rxn07634, no gene assigned.

Subsystem: Carotenoid biosynthesis